SRR9275361.asm1 (Gibbons-Lab/2021_microbiome_course_data): Transport, Inner Membrane (part 1 of 2)
Organism: an organism or community that the file does not name
203 reactions and 97 genes.
The model file names no subsystems; reactions are grouped by the subsystem or pathway that their identifiers have in BiGG, VMH, KEGG or MetaCyc, so a group may be only a fragment of its pathway.

- 1,2-Diacyl-sn-glycerol (ditetradecanoyl, n-C14:0) [periplasm] -> 1,2-Diacyl-sn-glycerol (ditetradecanoyl, n-C14:0) [cytosol]. 1,2 diacylglycerol transport via flipping (periplasm to cytoplasm, n-C14:0), no gene assigned. MetaNetX MNXR94676.
- 1,2-Diacyl-sn-glycerol (ditetradec-7-enoyl, n-C14:1) [periplasm] -> 1,2-Diacyl-sn-glycerol (ditetradec-7-enoyl, n-C14:1) [cytosol]. 1,2 diacylglycerol transport via flipping (periplasm to cytoplasm, n-C14:1), no gene assigned. MetaNetX MNXR94677.
- 1,2-Diacyl-sn-glycerol (dihexadecanoyl, n-C16:0) [periplasm] -> 1,2-Diacyl-sn-glycerol (dihexadecanoyl, n-C16:0) [cytosol]. 1,2 diacylglycerol transport via flipping (periplasm to cytoplasm, n-C16:0), no gene assigned. MetaNetX MNXR94678.
- 1,2-Diacyl-sn-glycerol (dihexadec-9-enoyl, n-C16:1) [periplasm] -> 1,2-Diacyl-sn-glycerol (dihexadec-9-enoyl, n-C16:1) [cytosol]. 1,2 diacylglycerol transport via flipping (periplasm to cytoplasm, n-C16:1), no gene assigned. MetaNetX MNXR94679.
- 1,2-Diacyl-sn-glycerol (dioctadecanoyl, n-C18:0) [periplasm] -> 1,2-Diacyl-sn-glycerol (dioctadecanoyl, n-C18:0) [cytosol]. 1,2 diacylglycerol transport via flipping (periplasm to cytoplasm, n-C18:0), no gene assigned. MetaNetX MNXR94680.
- 1,2-Diacyl-sn-glycerol (dioctadec-11-enoyl, n-C18:1) [periplasm] -> 1,2-Diacyl-sn-glycerol (dioctadec-11-enoyl, n-C18:1) [cytosol]. 1,2 diacylglycerol transport via flipping (periplasm to cytoplasm, n-C18:1), no gene assigned. MetaNetX MNXR94681.
- 2,5-diketo-D-gluconate [periplasm] + H+ [periplasm] -> 2,5-diketo-D-gluconate [cytosol] + H+ [cytosol]. 2 5 diketo D gluconate transport via proton symport  reversible  periplasm, no gene assigned.
- 2-Acyl-sn-glycero-3-phosphoethanolamine (n-C12:0) [periplasm] -> 2-Acyl-sn-glycero-3-phosphoethanolamine (n-C12:0) [cytosol]. 2-Acyl-sn-glycero-3-phosphoethanolamine (n-C12:0) transporter via facilitated diffusion (periplasm), no gene assigned. MetaNetX MNXR94750.
- 2-Acyl-sn-glycero-3-phosphoethanolamine (n-C14:0) [periplasm] -> 2-Acyl-sn-glycero-3-phosphoethanolamine (n-C14:0) [cytosol]. 2-Acyl-sn-glycero-3-phosphoethanolamine (n-C14:0) transporter via facilitated diffusion (periplasm), no gene assigned. MetaNetX MNXR94751.
- 2-Acyl-sn-glycero-3-phosphoethanolamine (n-C14:1) [periplasm] -> 2-Acyl-sn-glycero-3-phosphoethanolamine (n-C14:1) [cytosol]. 2-Acyl-sn-glycero-3-phosphoethanolamine (n-C14:1) transporter via facilitated diffusion (periplasm), no gene assigned. MetaNetX MNXR94752.
- 2-Acyl-sn-glycero-3-phosphoethanolamine (n-C16:0) [periplasm] -> 2-Acyl-sn-glycero-3-phosphoethanolamine (n-C16:0) [cytosol]. 2-Acyl-sn-glycero-3-phosphoethanolamine (n-C16:0) transporter via facilitated diffusion (periplasm), no gene assigned. MetaNetX MNXR94753.
- 2-Acyl-sn-glycero-3-phosphoethanolamine (n-C16:1) [periplasm] -> 2-Acyl-sn-glycero-3-phosphoethanolamine (n-C16:1) [cytosol]. 2-Acyl-sn-glycero-3-phosphoethanolamine (n-C16:1) transporter via facilitated diffusion (periplasm), no gene assigned. MetaNetX MNXR94754.
- 2-Acyl-sn-glycero-3-phosphoethanolamine (n-C18:0) [periplasm] -> 2-Acyl-sn-glycero-3-phosphoethanolamine (n-C18:0) [cytosol]. 2-Acyl-sn-glycero-3-phosphoethanolamine (n-C18:0) transporter via facilitated diffusion (periplasm), no gene assigned. MetaNetX MNXR94755.
- 2-Acyl-sn-glycero-3-phosphoethanolamine (n-C18:1) [periplasm] -> 2-Acyl-sn-glycero-3-phosphoethanolamine (n-C18:1) [cytosol]. 2-Acyl-sn-glycero-3-phosphoethanolamine (n-C18:1) transporter via facilitated diffusion (periplasm), no gene assigned. MetaNetX MNXR94756.
- 2-Acyl-sn-glycero-3-phosphoglycerol (n-C12:0) [periplasm] -> 2-Acyl-sn-glycero-3-phosphoglycerol (n-C12:0) [cytosol]. 2-Acyl-sn-glycero-3-phosphoglycerol (n-C12:0) transporter via facilitated diffusion (periplasm), no gene assigned. MetaNetX MNXR94764.
- 2-Acyl-sn-glycero-3-phosphoglycerol (n-C14:0) [periplasm] -> 2-Acyl-sn-glycero-3-phosphoglycerol (n-C14:0) [cytosol]. 2-Acyl-sn-glycero-3-phosphoglycerol (n-C14:0) transporter via facilitated diffusion (periplasm), no gene assigned. MetaNetX MNXR94765.
- 2-Acyl-sn-glycero-3-phosphoglycerol (n-C14:1) [periplasm] -> 2-Acyl-sn-glycero-3-phosphoglycerol (n-C14:1) [cytosol]. 2-Acyl-sn-glycero-3-phosphoglycerol (n-C14:1) transporter via facilitated diffusion (periplasm), no gene assigned. MetaNetX MNXR94766.
- 2-Acyl-sn-glycero-3-phosphoglycerol (n-C16:0) [periplasm] -> 2-Acyl-sn-glycero-3-phosphoglycerol (n-C16:0) [cytosol]. 2-Acyl-sn-glycero-3-phosphoglycerol (n-C16:0) transporter via facilitated diffusion (periplasm), no gene assigned. MetaNetX MNXR94767.
- 2-Acyl-sn-glycero-3-phosphoglycerol (n-C16:1) [periplasm] -> 2-Acyl-sn-glycero-3-phosphoglycerol (n-C16:1) [cytosol]. 2-Acyl-sn-glycero-3-phosphoglycerol (n-C16:1) transporter via facilitated diffusion (periplasm), no gene assigned. MetaNetX MNXR94768.
- 2-Acyl-sn-glycero-3-phosphoglycerol (n-C18:0) [periplasm] -> 2-Acyl-sn-glycero-3-phosphoglycerol (n-C18:0) [cytosol]. 2-Acyl-sn-glycero-3-phosphoglycerol (n-C18:0) transporter via facilitated diffusion (periplasm), no gene assigned. MetaNetX MNXR94769.
- 2-Acyl-sn-glycero-3-phosphoglycerol (n-C18:1) [periplasm] -> 2-Acyl-sn-glycero-3-phosphoglycerol (n-C18:1) [cytosol]. 2-Acyl-sn-glycero-3-phosphoglycerol (n-C18:1) transporter via facilitated diffusion (periplasm), no gene assigned. MetaNetX MNXR94770.
- 3-Oxoadipate [periplasm] + H+ [periplasm] -> 3-Oxoadipate [cytosol] + H+ [cytosol]. 3OXOADPt LPAREN pp RPAREN, encoded by k141_43_7. MetaNetX MNXR94969.
- 4-Aminobutanoate [periplasm] + H+ [periplasm] -> 4-Aminobutanoate [cytosol] + H+ [cytosol]. 4-aminobutyrate transport in via proton symport (periplasm), encoded by k141_67_43 or k141_83_45. Rhea 28915, 28916; MetaNetX MNXR94994.
- N-Acetyl-D-glucosamine [periplasm] + Phosphoenolpyruvate [cytosol] -> N-Acetyl-D-glucosamine 6-phosphate [cytosol] + Pyruvate [cytosol]. N-Acetyl-D-glucosamine transport via PEP:Pyr PTS  (periplasm), encoded by k141_0_5 or k141_18_2 or (k141_0_5 and k141_18_2). MetaNetX MNXR95253.
- Adenine [periplasm] + H+ [periplasm] -> Adenine [cytosol] + H+ [cytosol]. Adenine transport via proton symport (reversible) (periplasm), encoded by k141_60_26 or k141_83_61. Rhea 28719, 28720; MetaNetX MNXR95446.
- 2-Aminoethylphosphonate [periplasm] + ATP [cytosol] + H2O [cytosol] -> 2-Aminoethylphosphonate [cytosol] + ADP [cytosol] + H+ [cytosol] + Phosphate [cytosol]. AEP transport via ABC system periplasm, encoded by k141_19_23 or k141_59_68. Rhea 32775, 32776; MetaNetX MNXR95498.
- 2-Oxoglutarate [periplasm] + H+ [periplasm] -> 2-Oxoglutarate [cytosol] + H+ [cytosol]. 2-oxoglutarate reversible transport via symport (periplasm), encoded by k141_43_7. Rhea 29011, 29012; MetaNetX MNXR95661.
- D-Alanyl-D-alanine [periplasm] + ATP [cytosol] + H2O [cytosol] -> ADP [cytosol] + D-Alanyl-D-alanine [cytosol] + H+ [cytosol] + Phosphate [cytosol]. D-alanyl-D-alanine (DalaDala) transport via ABC system (periplasm), encoded by (k141_80_23 and k141_80_24) or (k141_71_23 and k141_71_64 and k141_80_25) or (k141_71_23 and k141_80_23 and k141_80_24) or (k141_71_23 and k141_71_25 and k141_71_64 and k141_71_65) or (k141_71_23 and k141_71_64 and k141_71_65 and k141_80_24) or (k141_71_23 and k141_71_64 and k141_80_21 and k141_80_25) or (k141_71_23 and k141_71_25 and k141_71_62 and k141_71_64 and k141_71_65). MetaNetX MNXR95677.
- L-Alanine [periplasm] + ATP [cytosol] + H2O [cytosol] -> ADP [cytosol] + L-Alanine [cytosol] + H+ [cytosol] + Phosphate [cytosol]. L-alanine transport via ABC system (periplasm), encoded by k141_81_19 and k141_81_20 and k141_81_21 and k141_81_22. MetaNetX MNXR95703.
- L-Alanine [periplasm] + H+ [periplasm] -> L-Alanine [cytosol] + H+ [cytosol]. L-alanine transport in via proton symport (periplasm), encoded by k141_40_48. Rhea 29443, 29444; MetaNetX MNXR95704.
- Arbutin [periplasm] + Phosphoenolpyruvate [cytosol] -> Arbutin 6-phosphate [cytosol] + Pyruvate [cytosol]. Arbutin transport via PEP:Pyr PTS (periplasm), encoded by k141_18_2 or (k141_0_5 and k141_18_2). Rhea 34943, 34944; MetaNetX MNXR95932.
- L-Arabinose [periplasm] + ATP [cytosol] + H2O [cytosol] -> ADP [cytosol] + L-Arabinose [cytosol] + H+ [cytosol] + Phosphate [cytosol]. L-arabinose transport via ABC system (periplasm) (EC 3.6.3.17), encoded by k141_20_15 or k141_87_43 or k141_87_46. MetaNetX MNXR95935.
- L-Arabinose [periplasm] + H+ [periplasm] -> L-Arabinose [cytosol] + H+ [cytosol]. L-arabinose transport via proton symport (periplasm), encoded by k141_0_6. MetaNetX MNXR95936.
- L-Arginine [periplasm] + ATP [cytosol] + H2O [cytosol] -> ADP [cytosol] + L-Arginine [cytosol] + H+ [cytosol] + Phosphate [cytosol]. L-arginine transport via ABC system (periplasm) (EC 3.6.3.21), encoded by k141_5_36 or (k141_19_33 and k141_80_8) or (k141_5_36 and k141_80_8) or (k141_19_33 and k141_20_5 and k141_67_21) or (k141_19_33 and k141_67_21 and k141_80_7) or (k141_19_34 and k141_20_2 and k141_20_4) or (k141_5_36 and k141_80_7 and k141_80_8). Rhea 29879, 29880; MetaNetX MNXR95952.
- L-Arginine [periplasm] + H+ [periplasm] -> L-Arginine [cytosol] + H+ [cytosol]. L lysine transport in via proton symport  periplasm, encoded by k141_67_10.
- L-Asparagine [periplasm] + H+ [periplasm] -> L-Asparagine [cytosol] + H+ [cytosol]. L-asparagine reversible transport via proton symport (periplasm), encoded by k141_67_10. MetaNetX MNXR96066.
- Arsenite [cytosol] + Sodium [periplasm] -> Arsenite [periplasm] + Sodium [cytosol]. Arsenite transporter via sodium antiport (periplasm), encoded by k141_59_56. MetaNetX MNXR96071.
- L-Aspartate [periplasm] + ATP [cytosol] + H2O [cytosol] -> ADP [cytosol] + L-Aspartate [cytosol] + H+ [cytosol] + Phosphate [cytosol]. L-aspartate transport via ABC system (periplasm) (EC 3.6.3.21), encoded by (k141_20_2 and k141_20_4) or (k141_20_2 and k141_5_36) or (k141_19_34 and k141_20_2 and k141_20_4) or (k141_20_2 and k141_20_4 and k141_5_36). Rhea 29039, 29040; MetaNetX MNXR96103.
- Beta-Alanine [periplasm] + H+ [periplasm] -> Beta-Alanine [cytosol] + H+ [cytosol]. Beta-alanine transport in via proton symport (periplasm), encoded by k141_40_48 or k141_67_43. Rhea 29459, 29460; MetaNetX MNXR96212.
- ATP [cytosol] + H2O [cytosol] + Bicarbonate [periplasm] -> ADP [cytosol] + H+ [cytosol] + Bicarbonate [cytosol] + Phosphate [cytosol]. Bicarbonate transport via ABC system (periplasm), encoded by k141_60_31. MetaNetX MNXR96227.
- Benzyl alcohol [periplasm] + H+ [periplasm] -> Benzyl alcohol [cytosol] + H+ [cytosol]. Benzyl alcohol transport in via proton symport (periplasm), no gene assigned. MetaNetX MNXR96360.
- ATP [cytosol] + Calcium [periplasm] + H2O [cytosol] -> ADP [cytosol] + Calcium [cytosol] + H+ [cytosol] + Phosphate [cytosol]. Calcium transport via ABC system (periplasm) (EC 3.6.3.8), encoded by k141_46_54 or k141_71_71. Rhea 18105, 18106; MetaNetX MNXR96434.
- 1,5-Diaminopentane [cytosol] + H+ [periplasm] + L-Lysine [periplasm] -> 1,5-Diaminopentane [periplasm] + H+ [cytosol] + L-Lysine [cytosol]. Lysine/Cadaverine antiporter (periplasm), no gene assigned. MetaNetX MNXR96445.
- Cellobiose [extracellular space] + Phosphoenolpyruvate [cytosol] -> 6-Phospho-beta-D-glucosyl-(1,4)-D-glucose [cytosol] + Pyruvate [cytosol]. Cellobiose transport via PEPPyr PTS, encoded by k141_18_2 or (k141_0_5 and k141_18_2). MetaNetX MNXR96586.
- ATP [cytosol] + Cys Gly [periplasm] + H2O [cytosol] -> ADP [cytosol] + Cys Gly [cytosol] + H+ [cytosol] + Phosphate [cytosol]. L-Cysteinylglycine (Cys-Gly) transport via ABC system (periplasm), encoded by (k141_71_23 and k141_71_64 and k141_80_25) or (k141_71_23 and k141_71_25 and k141_71_64 and k141_71_65) or (k141_71_23 and k141_71_64 and k141_71_65 and k141_80_24) or (k141_71_23 and k141_71_64 and k141_80_21 and k141_80_25) or (k141_71_23 and k141_71_25 and k141_71_62 and k141_71_64 and k141_71_65). MetaNetX MNXR96656.
- ATP [cytosol] + Choline [periplasm] + H2O [cytosol] -> ADP [cytosol] + Choline [cytosol] + H+ [cytosol] + Phosphate [cytosol]. Choline transport via ABC system (periplasm), encoded by k141_42_7. Rhea 38715, 38716; MetaNetX MNXR96691.
- N,N'-diacetylchitobiose [periplasm] + Phosphoenolpyruvate [cytosol] -> Diacetylchitobiose-6-phosphate [cytosol] + Pyruvate [cytosol]. Chitobiose transport via PEP:Pyr PTS (periplasm), encoded by k141_18_2. MetaNetX MNXR138170.
- Citrate [periplasm] + H+ [periplasm] -> Citrate [cytosol] + H+ [cytosol]. Citrate proton symport periplasm, encoded by k141_43_7 or k141_86_20. Rhea 32123, 32124; MetaNetX MNXR96746.
- Chloramphenicol [periplasm] -> Chloramphenicol [cytosol]. Chloramphenicol transport via diffusion  periplasm to cytosol, no gene assigned.
- CO2 [periplasm] <-> CO2 [cytosol]. CO2 transporter via diffusion (periplasm), spontaneous (no gene). MetaNetX MNXR96810.
- Creatine cytosol [periplasm] + H+ [periplasm] -> Creatine cytosol [cytosol] + H+ [cytosol]. Creatine transport via proton symport  reversible  periplasm, encoded by k141_43_7.
- ATP [cytosol] + L-Carnitine [periplasm] + H2O [cytosol] -> ADP [cytosol] + L-Carnitine [cytosol] + H+ [cytosol] + Phosphate [cytosol]. L-carnitine transport via ABC system (periplasm), encoded by k141_13_9. Rhea 38719, 38720; MetaNetX MNXR96905.
- L-Carnitine [periplasm] + H+ [periplasm] -> L-Carnitine [cytosol] + H+ [cytosol]. L-carnitine outward transport (H+ antiport), encoded by k141_43_7. MetaNetX MNXR96907.
- Creatinine [periplasm] + H+ [periplasm] -> Creatinine [cytosol] + H+ [cytosol]. Cretinine transport via proton symport  reversible  periplasm, no gene assigned.
- ATP [cytosol] + Crotonobetaine [periplasm] + H2O [cytosol] -> ADP [cytosol] + Crotonobetaine [cytosol] + H+ [cytosol] + Phosphate [cytosol]. Crotonobetaine transport via ABC system (periplasm), encoded by k141_13_9. MetaNetX MNXR96938.
- Crotonobetaine [periplasm] + H+ [periplasm] <-> Crotonobetaine [cytosol] + H+ [cytosol]. Cronobetaine outward transport (H+ antiport), encoded by k141_43_7. MetaNetX MNXR96939.
- ATP [cytosol] + Copper [periplasm] + H2O [cytosol] -> ADP [cytosol] + Copper [cytosol] + H+ [cytosol] + Phosphate [cytosol]. Copper transport via ABC system (periplasm) (EC 3.6.3.4), encoded by k141_18_4 or (k141_35_43 and k141_35_44). Rhea 10376, 10377; MetaNetX MNXR96952.
- Carbon monoxide [periplasm] <-> Carbon monoxide [cytosol]. Co transport via diffusion (periplasm to cytosol), spontaneous (no gene). MetaNetX MNXR96863.
- D-Alanine [periplasm] + ATP [cytosol] + H2O [cytosol] -> ADP [cytosol] + D-Alanine [cytosol] + H+ [cytosol] + Phosphate [cytosol]. D-alanine transport via ABC peptide transporter, encoded by k141_81_19 and k141_81_20 and k141_81_21 and k141_81_22.
- D-Alanine [periplasm] + H+ [periplasm] -> D-Alanine [cytosol] + H+ [cytosol]. D-alanine transport in via proton symport (periplasm), encoded by k141_40_48. Rhea 28903, 28904; MetaNetX MNXR97135.
- H+ [periplasm] + D-Serine [periplasm] -> H+ [cytosol] + D-Serine [cytosol]. D-serine transport in via proton symport (periplasm), encoded by k141_40_48. MetaNetX MNXR97798.
- 1-deoxy-D-xylulose [periplasm] + H+ [periplasm] -> 1-deoxy-D-xylulose [cytosol] + H+ [cytosol]. 1-deoxy-d-xyluose transport, no gene assigned. MetaNetX MNXR97834.
- Ethanolamine [periplasm] + H+ [periplasm] -> Ethanolamine [cytosol] + H+ [cytosol]. Ethanolamine transport in via proton symport, encoded by k141_6_8. MetaNetX MNXR97975.
- Formaldehyde [periplasm] <-> Formaldehyde [cytosol]. Formaldehyde transport via diffusion (periplasm), spontaneous (no gene). MetaNetX MNXR99238.
- ATP [cytosol] + Enterochelin [cytosol] + H2O [cytosol] -> ADP [cytosol] + Enterochelin [periplasm] + H+ [cytosol] + Phosphate [cytosol]. Enterochelin transport2 via ABC system periplasm, encoded by k141_40_28. MetaNetX MNXR99542.
- D-Fructose [periplasm] + Phosphoenolpyruvate [cytosol] -> D-Fructose 6-phosphate [cytosol] + Pyruvate [cytosol]. Fructose transport via PEP:Pyr PTS (f6p generating) (periplasm), encoded by k141_18_2. MetaNetX MNXR99662.
- D-Fructose [periplasm] + Phosphoenolpyruvate [cytosol] -> D-Fructose 1-phosphate [cytosol] + Pyruvate [cytosol]. D-fructose transport via PEP:Pyr PTS (periplasm), encoded by k141_18_2. MetaNetX MNXR99661.
- ATP [cytosol] + Sn-Glycero-3-phosphocholine [periplasm] + H2O [cytosol] -> ADP [cytosol] + Sn-Glycero-3-phosphocholine [cytosol] + H+ [cytosol] + Phosphate [cytosol]. Sn-glycerol-3-phosphocholine transport via ABC system (periplasm), encoded by (k141_17_53 and k141_40_16 and k141_46_47) or (k141_40_16 and k141_46_47 and k141_4_6). MetaNetX MNXR99873.
- ATP [cytosol] + Sn-Glycero-3-phosphoethanolamine [periplasm] + H2O [cytosol] -> ADP [cytosol] + Sn-Glycero-3-phosphoethanolamine [cytosol] + H+ [cytosol] + Phosphate [cytosol]. Sn-glycerol-3-phosphoethanolamine transport via ABC system (periplasm), encoded by (k141_17_53 and k141_40_16 and k141_46_47) or (k141_40_16 and k141_46_47 and k141_4_6). MetaNetX MNXR99883.
- ATP [cytosol] + Glycerophosphoglycerol [periplasm] + H2O [cytosol] -> ADP [cytosol] + Glycerophosphoglycerol [cytosol] + H+ [cytosol] + Phosphate [cytosol]. Sn-glycerol-3-phosphoglycerol transport via ABC system (periplasm), encoded by (k141_17_53 and k141_40_16 and k141_46_47) or (k141_40_16 and k141_46_47 and k141_4_6). MetaNetX MNXR99885.
- ATP [cytosol] + Sn-Glycero-3-phospho-1-inositol [periplasm] + H2O [cytosol] -> ADP [cytosol] + Sn-Glycero-3-phospho-1-inositol [cytosol] + H+ [cytosol] + Phosphate [cytosol]. Sn-glycerol-3-phosphoethanolamine transport via ABC system (periplasm), encoded by (k141_17_53 and k141_40_16 and k141_46_47) or (k141_40_16 and k141_46_47 and k141_4_6). MetaNetX MNXR99887.
- ATP [cytosol] + Glycerophosphoserine [periplasm] + H2O [cytosol] -> ADP [cytosol] + Glycerophosphoserine [cytosol] + H+ [cytosol] + Phosphate [cytosol]. Sn-glycerol-3-phosphoserine transport via ABC system (periplasm), encoded by (k141_17_53 and k141_40_16 and k141_46_47) or (k141_40_16 and k141_46_47 and k141_4_6). MetaNetX MNXR99892.
- ATP [cytosol] + D-Galactose [periplasm] + H2O [cytosol] -> ADP [cytosol] + D-Galactose [cytosol] + H+ [cytosol] + Phosphate [cytosol]. D-galactose transport via ABC system (periplasm) (EC 3.6.3.17), encoded by k141_20_16 or (k141_20_16 and k141_87_46) or (k141_87_46 and k141_87_47) or (k141_20_14 and k141_20_16 and k141_20_17) or (k141_20_14 and k141_20_15 and k141_20_16 and k141_20_17). MetaNetX MNXR100023.
- D-Galactose [periplasm] + H+ [periplasm] -> D-Galactose [cytosol] + H+ [cytosol]. D-galactose transport in via proton symport (periplasm), encoded by k141_0_6. Rhea 29019, 29020; MetaNetX MNXR100026.
- ATP [cytosol] + D-Glucose [periplasm] + H2O [cytosol] -> ADP [cytosol] + D-Glucose [cytosol] + H+ [cytosol] + Phosphate [cytosol]. D-glucose transport via ABC system (periplasm) (EC 3.6.3.17), encoded by k141_20_16 or (k141_20_16 and k141_87_46) or (k141_87_46 and k141_87_47) or (k141_46_47 and k141_82_21 and k141_86_41). MetaNetX MNXR100236.
- D-Glucose [periplasm] + Phosphoenolpyruvate [cytosol] -> D-Glucose 6-phosphate [cytosol] + Pyruvate [cytosol]. D-glucose transport via PEP:Pyr PTS (periplasm), encoded by k141_18_2. MetaNetX MNXR100237.
- D-Glucose [periplasm] + H+ [periplasm] -> D-Glucose [cytosol] + H+ [cytosol]. D-glucose transport in via proton symport (periplasm), encoded by k141_0_6. MetaNetX MNXR100238.
- ATP [cytosol] + L-Glutamine [periplasm] + H2O [cytosol] -> ADP [cytosol] + L-Glutamine [cytosol] + H+ [cytosol] + Phosphate [cytosol]. L-glutamine transport via ABC system (periplasm) (EC 3.6.3.21), encoded by (k141_19_33 and k141_80_8) or (k141_20_2 and k141_5_35) or (k141_19_34 and k141_20_2 and k141_5_35) or (k141_19_34 and k141_5_35 and k141_80_8). Rhea 29895, 29896; MetaNetX MNXR100258.
- Glutarate [periplasm] + H+ [periplasm] -> Glutarate [cytosol] + H+ [cytosol]. Glutarate reversible transport via symport  periplasm, encoded by k141_43_7.
- ATP [cytosol] + L-Glutamate [periplasm] + H2O [cytosol] -> ADP [cytosol] + L-Glutamate [cytosol] + H+ [cytosol] + Phosphate [cytosol]. L-glutamate transport via ABC system (periplasm) (EC 3.6.3.21), encoded by (k141_20_2 and k141_20_4) or (k141_20_2 and k141_5_36) or (k141_19_34 and k141_20_2 and k141_20_4) or (k141_20_2 and k141_20_4 and k141_5_36). Rhea 29035, 29036; MetaNetX MNXR100299.
- D-Glyceraldehyde [periplasm] <-> D-Glyceraldehyde [cytosol]. Glyceraldehyde facilitated diffusion (periplasm), encoded by k141_18_3. MetaNetX MNXR100311.
- ATP [cytosol] + Glycerol 3-phosphate [periplasm] + H2O [cytosol] -> ADP [cytosol] + Glycerol 3-phosphate [cytosol] + H+ [cytosol] + Phosphate [cytosol]. Sn-Glycerol 3-phosphate transport via ABC system (periplasm) (EC 3.6.3.20), encoded by (k141_17_53 and k141_40_16 and k141_46_47) or (k141_40_16 and k141_46_47 and k141_4_6). Rhea 21668, 21669; MetaNetX MNXR100320.
- Glycerol [cytosol] <-> Glycerol [periplasm]. Glycerol transport via channel (periplasm), encoded by k141_18_3 (can also be spontaneous). Rhea 29675, 29676; MetaNetX MNXR100343.
- Guanine [periplasm] + H+ [periplasm] -> Guanine [cytosol] + H+ [cytosol]. Guanine transport in via proton symport (periplasm), encoded by k141_60_26 or k141_83_61. MetaNetX MNXR100466.
- Guanine [periplasm] <-> Guanine [cytosol]. Guanine transport via diffusion (periplasm), encoded by k141_83_61 or k141_86_36. MetaNetX MNXR100465.
- H2O [periplasm] <-> H2O [cytosol]. H2O transport via diffusion (periplasm), encoded by k141_18_3 or k141_56_2 (can also be spontaneous). Rhea 29667, 29668; MetaNetX MNXR98641.
- Mercury charged 2 [periplasm] -> Mercury charged 2 [cytosol]. Mercury  Hg2  transport via diffusion  periplasm to cytoplasm, no gene assigned.
- ATP [cytosol] + H2O [cytosol] + L-Histidine [periplasm] -> ADP [cytosol] + H+ [cytosol] + L-Histidine [cytosol] + Phosphate [cytosol]. L-histidine transport via ABC system (periplasm) (EC 3.6.3.21), encoded by k141_5_36 or (k141_5_36 and k141_80_8) or (k141_19_34 and k141_20_2 and k141_20_4) or (k141_20_3 and k141_5_36 and k141_80_8) or (k141_81_19 and k141_81_20 and k141_81_21 and k141_81_22). Rhea 29891, 29892; MetaNetX MNXR100644.
- H+ [periplasm] + L-Histidine [periplasm] -> H+ [cytosol] + L-Histidine [cytosol]. L-histidine reversible transport via proton symport (periplasm), encoded by k141_40_52. Rhea 37047, 37048; MetaNetX MNXR100645.
- H+ [periplasm] + Hypoxanthine [periplasm] -> H+ [cytosol] + Hypoxanthine [cytosol]. Hypoxanthine transport in via proton symport (periplasm), encoded by k141_83_61. MetaNetX MNXR100748.
- Hypoxanthine [periplasm] <-> Hypoxanthine [cytosol]. Hypoxanthine transport (periplasm), encoded by k141_83_61. MetaNetX MNXR100749.
- H+ [periplasm] + Isocitrate [periplasm] -> H+ [cytosol] + Isocitrate [cytosol]. Isocitrate transport in via proton symport, encoded by k141_86_20. MetaNetX MNXR100787.
- ATP [cytosol] + H2O [cytosol] + L-Lysine [periplasm] -> ADP [cytosol] + H+ [cytosol] + L-Lysine [cytosol] + Phosphate [cytosol]. L-lysine transport via ABC system (periplasm) (EC 3.6.3.21), encoded by k141_5_36 or (k141_19_33 and k141_20_2) or (k141_19_33 and k141_80_8) or (k141_5_36 and k141_80_8) or (k141_5_36 and k141_80_7 and k141_80_8) or (k141_19_33 and k141_19_36 and k141_20_5 and k141_80_8). Rhea 29887, 29888; MetaNetX MNXR101265.
- H+ [periplasm] + L-Lysine [periplasm] -> H+ [cytosol] + L-Lysine [cytosol]. L-lysine transport in via proton symport (periplasm), encoded by k141_67_10. Rhea 28911, 28912; MetaNetX MNXR101266.
- ATP [cytosol] + H2O [cytosol] + Maltohexaose [periplasm] -> ADP [cytosol] + H+ [cytosol] + Maltohexaose [cytosol] + Phosphate [cytosol]. Maltohexaose transport via ABC system (periplasm), encoded by k141_13_9 and k141_46_47 and k141_86_42. MetaNetX MNXR101353.
- ATP [cytosol] + H2O [cytosol] + Maltose [periplasm] -> ADP [cytosol] + H+ [cytosol] + Maltose [cytosol] + Phosphate [cytosol]. Maltose transport via ABC system (periplasm) (EC 3.6.3.19), encoded by k141_13_9 and k141_46_47 and k141_86_42. Rhea 22132, 22133; MetaNetX MNXR101362.
- Maltose [periplasm] + Phosphoenolpyruvate [cytosol] -> Maltose 6'-phosphate [cytosol] + Pyruvate [cytosol]. Maltose transport via PEP:Pyr PTS (periplasm), encoded by k141_18_2. MetaNetX MNXR101363.
- D-Mannose [periplasm] + Phosphoenolpyruvate [cytosol] -> D-Mannose 6-phosphate [cytosol] + Pyruvate [cytosol]. D-mannose transport via PEP:Pyr PTS (periplasm), encoded by k141_18_2. MetaNetX MNXR101401.
- H+ [periplasm] + Melibiose [periplasm] -> H+ [cytosol] + Melibiose [cytosol]. Melibiose transport in via symport (periplasm), encoded by k141_19_63. MetaNetX MNXR138587.
- Methanol [periplasm] <-> Methanol [cytosol]. Methanol reversible transport via diffusion (periplasm), spontaneous (no gene). Rhea 34871, 34872; MetaNetX MNXR101464.
- ATP [cytosol] + H2O [cytosol] + D-Methionine [periplasm] -> ADP [cytosol] + H+ [cytosol] + D-Methionine [cytosol] + Phosphate [cytosol]. D-methionine transport via ABC system (periplasm), encoded by (k141_35_91 and k141_35_92) or (k141_35_92 and k141_35_93). Rhea 29767, 29768; MetaNetX MNXR101472.
- H+ [periplasm] + S-Methyl-L-methionine [periplasm] -> H+ [cytosol] + S-Methyl-L-methionine [cytosol]. S-methylmethionine permease (periplasm), encoded by k141_67_10. MetaNetX MNXR101658.
- Potassium [cytosol] + Ammonium [periplasm] -> Potassium [periplasm] + Ammonium [cytosol]. Ammonium transport out via K+ antiport (periplasm), encoded by k141_82_9. MetaNetX MNXR101952.
- ATP [cytosol] + H2O [cytosol] + Nitrate [periplasm] -> ADP [cytosol] + H+ [cytosol] + Nitrate [cytosol] + Phosphate [cytosol]. Nitrate transport via ABC system (periplasm) (EC 3.6.3.26), encoded by k141_67_27 or (k141_59_18 and k141_67_27). Rhea 13181, 13182; MetaNetX MNXR101991.